Flavonoid biosynthesis in Rhodothermus marinus SG0.5JP17-172
Subsystem of Path2Models BMID000000140808, a genome-scale metabolic model of Rhodothermus marinus SG0.5JP17-172. It holds 1 reaction and 1 gene.
The model assigns no subsystems; reactions are grouped by the KEGG pathway of their KEGG reaction, so a group may be only a fragment of its pathway. Arrows are two-way because the pipeline did not curate directions.

1. S-Adenosyl-L-methionine:caffeoyl-CoA 3-O-methyltransferase, EC 2.1.1.104
   H(+) + S-adenosyl-L-homocysteine + feruloyl-CoA ⇌ S-adenosyl-L-methionine + caffeoyl-CoA  (intracellular)
   Genes: MetaCyc_GJAN_2569_MONOMER